modelCM (egreen18/LrGG_GEM): Inorganic Ion Transport and Metabolism
Organism: an organism or community that the file does not name
29 reactions and 21 genes.
The model file names no subsystems; reactions are grouped by the subsystem or pathway that their identifiers have in BiGG, VMH, KEGG or MetaCyc, so a group may be only a fragment of its pathway.

reaction | equation | compartment | EC | gene rule | PMID
Chloride transport out via proton antiport (2:1) (periplasm) | H+ [cytosol] + 2 Chloride [periplasm] → H+ [periplasm] + 2 Chloride [cytosol] | several | - | LGG_RS04490 | -
Cuprous Oxidase (Cu+1) | 4 H+ + O2 + 4 Cu+ → 2 H2O + 4 Cu2+ | periplasm | 1.16.3 | LGG_RS11555 | -
Copper transport in via permease (no H+) | Cu2+ [periplasm] → Cu2+ [cytosol] | several | - | - | -
Copper (Cu+2) ABC transporter (periplasm) | ATP [cytosol] + H2O [cytosol] + Cu2+ [cytosol] → ADP [cytosol] + Phosphate [cytosol] + H+ [cytosol] + Cu2+ [periplasm] | several | 3.6.3.4 | LGG_RS00410 | -
Iron (II) transport via ABC system (periplasm) | ATP [cytosol] + H2O [cytosol] + Fe2+ [periplasm] → ADP [cytosol] + Phosphate [cytosol] + H+ [cytosol] + Fe2+ [cytosol] | several | - | LGG_RS09300 or LGG_RS07440 or LGG_RS09030 or LGG_RS01210 | -
Ferroxidase | 4 H+ + O2 + 4 Fe2+ → 2 H2O + 4 Fe3+ | periplasm | 1.16.3.1 | LGG_RS11555 | -
Iron (III) transport via ABC system (periplasm to cytoplasm) | ATP [cytosol] + H2O [cytosol] + Fe3+ [periplasm] → ADP [cytosol] + Phosphate [cytosol] + H+ [cytosol] + Fe3+ [cytosol] | several | 3.6.3.30 | LGG_RS02975 | -
Potassium transport in via proton symport (periplasm) | H+ [periplasm] + Potassium [periplasm] → H+ [cytosol] + Potassium [cytosol] | several | - | lcl_NC_013198_1_prot_WP_014570051_1_2289 | -
Magnesium (Mg+2) ABC transporter (ubtake, periplasm) | ATP [cytosol] + H2O [cytosol] + Magnesium [periplasm] → ADP [cytosol] + Phosphate [cytosol] + H+ [cytosol] + Magnesium [cytosol] | several | 3.6.3.2 | LGG_RS08925 or lcl_NC_013198_1_prot_WP_014569223_1_619 or lcl_NC_013198_1_prot_WP_015765040_1_2231 | -
Nitrious oxide transport (diffusion) | Nitrous oxide [periplasm] ⇌ Nitrous oxide [cytosol] | several | - | unknown gene | -
Sodium proton antiporter (H:NA is 1.5) (periplasm) | 3 H+ [periplasm] + 2 Sodium [cytosol] → 3 H+ [cytosol] + 2 Sodium [periplasm] | several | - | - | -
Ammonia reversible transport (periplasm) | Ammonium [periplasm] ⇌ Ammonium [cytosol] | several | - | lcl_NC_013198_1_prot_WP_014569222_1_617 or unknown gene | -
O2 transport via diffusion (periplasm) | O2 [periplasm] ⇌ O2 [cytosol] | several | - | unknown gene | -
Phosphate transport via ABC system (uptake, periplasm) | ATP [cytosol] + H2O [cytosol] + Phosphate [periplasm] → ADP [cytosol] + 2 Phosphate [cytosol] + H+ [cytosol] | several | 3.6.3.27 | lcl_NC_013198_1_prot_WP_005684501_1_868 | -
Thiosulfate transport via ABC system (periplasm) | ATP [cytosol] + H2O [cytosol] + Thiosulfate [periplasm] → ADP [cytosol] + Phosphate [cytosol] + H+ [cytosol] + Thiosulfate [cytosol] | several | 3.6.3.25 | LGG_RS13975 | -
Cadmium (Cd+2) ABC transporter (periplasm) | ATP [cytosol] + H2O [cytosol] + Cadmium [cytosol] → ADP [cytosol] + Phosphate [cytosol] + H+ [cytosol] + Cadmium [periplasm] | several | 3.6.3.46 | LGG_RS00410 | -
Cadmium (+2) transport in via permease (no H+) | Cadmium [periplasm] → Cadmium [cytosol] | several | - | - | -
Cadmium (Cd+2) transport out via proton antiport (periplasm) | H+ [periplasm] + Cadmium [cytosol] → H+ [cytosol] + Cadmium [periplasm] | several | - | LGG_RS12285 | -
Cobalt (Co+2) ABC transporter (periplasm) | ATP [cytosol] + H2O [cytosol] + Co2+ [cytosol] → ADP [cytosol] + Phosphate [cytosol] + H+ [cytosol] + Co2+ [periplasm] | several | - | LGG_RS00410 or LGG_RS13415 | -
Cobalt II transport via ABC system periplasm I | ATP [cytosol] + H2O [cytosol] + Co2+ [periplasm] → ADP [cytosol] + Phosphate [cytosol] + H+ [cytosol] + Co2+ [cytosol] | several | - | LGG_RS01745 | -
Cobalt (Co+2) transport out via proton antiport (periplasm) | H+ [periplasm] + Co2+ [cytosol] → H+ [cytosol] + Co2+ [periplasm] | several | - | LGG_RS12285 | -
Manganese (Mn+2) transport out via proton antiport (periplasm) | H+ [periplasm] + Mn2+ [cytosol] → H+ [cytosol] + Mn2+ [periplasm] | several | - | LGG_RS12285 | -
Manganese Mn2 transport via ABC system periplasm | ATP [cytosol] + H2O [cytosol] + Mn2+ [periplasm] → ADP [cytosol] + Phosphate [cytosol] + H+ [cytosol] + Mn2+ [cytosol] | several | 3.6.3.35 | LGG_RS01010 or LGG_RS12480 | -
Nickle (Ni+2) ABC transporter (periplasm) | ATP [cytosol] + H2O [cytosol] + Nickel [cytosol] → ADP [cytosol] + Phosphate [cytosol] + H+ [cytosol] + Nickel [periplasm] | several | 3.6.3.24 | LGG_RS00410 | -
Nickel transport via ABC system (uptake, periplasm) | ATP [cytosol] + H2O [cytosol] + Nickel [periplasm] → ADP [cytosol] + Phosphate [cytosol] + H+ [cytosol] + Nickel [cytosol] | several | 3.6.3.24 | LGG_RS01745 or lcl_NC_013198_1_prot_WP_015765040_1_2231 | -
Nickle (Ni+2) transport out via proton antiport (periplasm) | H+ [periplasm] + Nickel [cytosol] → H+ [cytosol] + Nickel [periplasm] | several | - | LGG_RS12285 | -
Zinc (Zn+2) ABC transporter, efflux (periplasm) | ATP [cytosol] + H2O [cytosol] + Zinc [cytosol] → ADP [cytosol] + Phosphate [cytosol] + H+ [cytosol] + Zinc [periplasm] | several | 3.6.3.5 | LGG_RS00410 or LGG_RS13415 | -
Zinc (Zn+2) transport via ABC system (periplasm) | ATP [cytosol] + H2O [cytosol] + Zinc [periplasm] → ADP [cytosol] + Phosphate [cytosol] + H+ [cytosol] + Zinc [cytosol] | several | 3.6.3.5 | lcl_NC_013198_1_prot_WP_005685357_1_290 | -
Zinc (Zn+2) transport out via proton antiport (periplasm) | H+ [periplasm] + Zinc [cytosol] → H+ [cytosol] + Zinc [periplasm] | several | - | LGG_RS12285 | -

Genes: LGG_RS00410, LGG_RS12285, LGG_RS04490, LGG_RS13415, LGG_RS01745, LGG_RS11555, LGG_RS09300, LGG_RS07440, LGG_RS09030, LGG_RS01210, LGG_RS02975, lcl_NC_013198_1_prot_WP_014570051_1_2289, LGG_RS08925, lcl_NC_013198_1_prot_WP_014569223_1_619, lcl_NC_013198_1_prot_WP_015765040_1_2231, LGG_RS01010, LGG_RS12480, lcl_NC_013198_1_prot_WP_014569222_1_617, lcl_NC_013198_1_prot_WP_005684501_1_868, LGG_RS13975, lcl_NC_013198_1_prot_WP_005685357_1_290